Homologous recombination - Rickettsia prowazekii Madrid E
KEGG pathway rpr03440
Organism: Rickettsia prowazekii Madrid E (Prokaryotes > Bacteria > Alphaproteobacteria > Rickettsia)
Projected from a reference pathway through KEGG orthologs, so not all of it need apply to this organism.
Class: Genetic Information Processing > Replication and repair

Homologous recombination (HR) is essential for the accurate repair of DNA double-strand breaks (DSBs), potentially lethal lesions. HR takes place in the late S-G2 phase of the cell cycle and involves the generation of a single-stranded region of DNA, followed by strand invasion, formation of a Holliday junction, DNA synthesis using the intact strand as a template, branch migration and resolution. It is investigated that RecA/Rad51 family proteins play a central role. The breast cancer susceptibility protein Brca2 and the RecQ helicase BLM (Bloom syndrome mutated) are tumor suppressors that maintain genome integrity, at least in part, through HR.

Genes:
* RP528: SINGLE-STRANDED-DNA-SPECIFIC EXONUCLEASE RECJ (recJ) [K07462; EC 3.1.-.-]
* RP836: SINGLE-STRAND BINDING PROTEIN (ssb) [K03111]
* RP029: RECF PROTEIN (recF) [K03629]
* RP438: RECOMBINATION PROTEIN RECR (recR) [K06187]
* RP761: RECA PROTEIN (recA) [K03553]
* RP385: HOLLIDAY JUNCTION DNA HELICASE RUVA (ruvA) [K03550]
* RP386: HOLLIDAY JUNCTION DNA HELICASE RUVB (ruvB) [K03551; EC 5.6.2.4]
* RP119: CROSSOVER JUNCTION ENDODEOXYRIBONUCLEASE RUVC (ruvC) [K01159; EC 3.1.21.10]
* RP593: ATP-DEPENDENT DNA HELICASE RECG (recG) [K03655; EC 5.6.2.4]
* RP778: DNA POLYMERASE III, ALPHA CHAIN (dnaE) [K02337; EC 2.7.7.7]
* RP419: DNA POLYMERASE III, BETA CHAIN (dnaN) [K02338; EC 2.7.7.7]
* RP865: DNA POLYMERASE III SUBUNITS GAMMA AND TAU (dnaX) [K02343; EC 2.7.7.7]
* RP189: unknown [K02340; EC 2.7.7.7]
* RP172: DNA POLYMERASE III, DELTA SUBUNIT (holB) [K02341; EC 2.7.7.7]
* RP732: DNA POLYMERASE III, EPSILON CHAIN (dnaQ) [K02342; EC 2.7.7.7]
* RP872: unknown [K02339; EC 2.7.7.7]
* RP540: POSSIBLE PRIMOSOMAL PROTEIN N (priA) [K04066; EC 5.6.2.4]
